bin30.mdl (vicru93/Community-scale-metabolic-modelling-in-AD): genome-scale metabolic model of an organism or community that the file does not name
File bin30.mdl.xml in the GitHub repository vicru93/Community-scale-metabolic-modelling-in-AD.

The model has 983 reactions, 931 metabolites and 1092 genes. Metabolites by compartment: cytosol 829, extracellular space 102.
The model file names no subsystems; reactions are grouped by the subsystem or pathway that their identifiers have in BiGG, VMH, KEGG or MetaCyc, so a group may be only a fragment of its pathway.

Subsystems (reactions, genes):
- Exchange and demand reactions: 104, 0
- Reactions with no subsystem: 85, 284
- Glycerophospholipid metabolism: 79, 18
- Transport: 58, 60
- Purine metabolism: 54, 52
- Pyrimidine metabolism: 53, 58
- Fatty acid biosynthesis: 34, 23
- Arginine and proline metabolism: 23, 36
- Cysteine and methionine metabolism: 22, 49
- Phenylalanine, tyrosine and tryptophan biosynthesis: 20, 33
- Transport, Inner Membrane: 18, 40
- Glycolysis / Gluconeogenesis: 16, 42
- Nicotinate and nicotinamide metabolism: 16, 25
- Folate biosynthesis: 15, 19
- Glycine, serine and threonine metabolism: 15, 35
- Porphyrin and chlorophyll metabolism: 14, 5
- Valine, leucine and isoleucine biosynthesis: 13, 22
- Pantothenate and CoA biosynthesis: 12, 12
- Lipopolysaccharide biosynthesis: 12, 2
- Histidine metabolism: 11, 22
- Alanine, aspartate and glutamate metabolism: 11, 32
- Terpenoid backbone biosynthesis: 11, 12
- Ubiquinone and other terpenoid-quinone biosynthesis: 11, 10
- Galactose metabolism: 10, 20
- One carbon pool by folate: 10, 12
- Inorganic Ion Transport and Metabolism: 10, 30
- Riboflavin metabolism: 9, 7
- Lysine biosynthesis: 9, 12
- Transport, extracellular: 8, 9
- Pentose phosphate pathway: 8, 20
- Amino sugar and nucleotide sugar metabolism: 8, 13
- Pyruvate metabolism: 8, 11
- Thiamine metabolism: 7, 9
- Cofactor and Prosthetic Group Biosynthesis: 7, 2
- Transport, Outer Membrane Porin: 7, 4
- Peptidoglycan biosynthesis: 6, 8
- Murein Recycling: 6, 36
- Glyoxylate and dicarboxylate metabolism: 6, 18
- Alternate Carbon Metabolism: 5, 14
- Starch and sucrose metabolism: 5, 8
- Citrate cycle (TCA cycle): 5, 12
- Fructose and mannose metabolism: 5, 15
- biotin biosynthesis I: 5, 6
- Pentose and glucuronate interconversions: 4, 8
- Methane metabolism: 4, 10
- Nitrogen metabolism: 4, 8
- Cell Envelope Biosynthesis: 4, 3
- Oxidative Phosphorylation: 4, 3
- Vitamin B6 metabolism: 4, 7
- superpathway of chorismate metabolism: 4, 1
- molybdenum cofactor biosynthesis: 4, 8
- Glutathione metabolism: 3, 6
- Glycerolipid metabolism: 3, 8
- Valine, leucine and isoleucine degradation: 3, 2
- Sulfur metabolism: 3, 7
- D-Glutamine and D-glutamate metabolism: 3, 6
- Amino Acid Metabolism: 2, 4
- Cysteine Metabolism: 2, 6
- Taurine and hypotaurine metabolism: 2, 2
- Carbon fixation in photosynthetic organisms: 2, 6
- Lipoic acid metabolism: 2, 2
- Murein Biosynthesis: 2, 12
- Biotin metabolism: 2, 1
- Propanoate metabolism: 2, 6
- Citric Acid Cycle: 2, 2
- Respiration: 2, 2
- Tryptophan metabolism: 2, 4
- adenosylcobalamin biosynthesis II (aerobic): 2, 1
- D-Alanine metabolism: 2, 6
- aerobic respiration I (cytochrome c): 2, 3
- Streptomycin biosynthesis: 2, 4
- long-chain fatty acid activation: 2, 2
- Nucleotide Salvage Pathway: 2, 2
- Synthesis and degradation of ketone bodies: 2, 0
- Biosynthesis of siderophore group nonribosomal peptides: 1, 2
- S-adenosyl-L-methionine cycle I: 1, 1
- (aminomethyl)phosphonate degradation: 1, 2
- D-arabinose degradation II: 1, 2
- Transport, Vacuolar: 1, 2
- Selenoamino acid metabolism: 1, 2
- L-lysine biosynthesis I: 1, 2
- Teichoic acid biosynthesis: 1, 2
- Purine and Pyrimidine Biosynthesis: 1, 2
- superoxide radicals degradation: 1, 2
- Oxidoreduction of electron transfer metabolites: 1, 2
- rubber biosynthesis: 1, 2
- glycerol degradation V: 1, 2
- Tyrosine metabolism: 1, 2
- Butanoate metabolism: 1, 2
- ophiobolin F biosynthesis: 1, 2
- phenylmercury acetate degradation: 1, 1
- Quinone Biosynthesis: 1, 2
- Selenocompound metabolism: 1, 1
- Methionine and cysteine metabolism: 1, 2
- Carbon fixation pathways in prokaryotes: 1, 2
- Nucleotide Metabolism: 1, 2
- beta-Alanine metabolism: 1, 4
- Aminobenzoate degradation: 1, 2
- 9-decynoate biosynthesis: 1, 2
- sedoheptulose bisphosphate bypass: 1, 4
- pyruvate fermentation to ethanol II: 1, 1
- Fatty acid activation: 1, 2
- Phenylalanine metabolism: 1, 10
- base-degraded thiamine salvage: 1, 1
- cytidylyl molybdenum cofactor biosynthesis: 1, 1
- superpathway of branched chain amino acid biosynthesis: 1, 2
- thiamine diphosphate biosynthesis I (E. coli): 1, 2
- prenylated FMNH2 biosynthesis: 1, 2
- methylerythritol phosphate pathway I: 1, 2
- Entner-Doudoroff pathway III (semi-phosphorylative): 1, 4
- thiazole biosynthesis I (facultative anaerobic bacteria): 1, 2
- glycogen degradation I: 1, 6
- thiazole component of thiamine diphosphate biosynthesis I: 1, 6
- Lysine degradation: 1, 0
- Transport, Mitochondrial: 1, 0
- aminopropanol phosphate biosynthesis II: 1, 0
- Transport, Peroxisomal: 1, 0
- L-lysine degradation VII: 1, 0
- Transport, Nuclear: 1, 0
- superpathway of (Kdo)2-lipid A biosynthesis: 1, 0
- Threonine and Lysine Metabolism: 1, 0
- Fatty Acid Degradation: 1, 0
- Fatty acid synthesis: 1, 0

Biomass reaction GramNegativeBiomass: 0.0121667 DNA + 0.544167 Protein + 0.191167 mRNA + 0.00160004 CoA + 0.00160004 ACP + 0.00160004 NAD + 0.00160004 NADP + 0.00160004 K+ + 0.00160004 Mg + 0.00160004 fe3 + 0.00160004 Ca2+ + 0.00160004 Cl- + 0.00160004 Co2+ + 0.00160004 Cu2+ + 0.00160004 FAD + 0.00160004 Fe2+ + 0.00160004 Mn2+ + 0.00160004 Sulfate + 0.00160004 Zn2+ + 0.00160004 Pyridoxal phosphate + 0.00160004 Riboflavin + 0.00160004 S-Adenosyl-L-methionine + 0.00160004 10-Formyltetrahydrofolate + 0.00160004 Tetrahydrofolate + 0.00160004 5-Methyltetrahydrofolate + 0.00160004 GSH + 0.00160004 Heme + 0.00160004 Siroheme + 0.00160004 Spermidine + 0.00160004 Putrescine + 0.00160004 TPP + 0.00160004 Ubiquinone-8 + 0.00160004 2-Demethylmenaquinone 8 + 0.00160004 Menaquinone 8 + 0.00160004 Calomide + 0.0248035 Stearoylcardiolipin (B. subtilis) + 0.0248035 Phosphatidylglycerol dioctadecanoyl + 0.0248035 phosphatidylethanolamine dioctadecanoyl + 0.0320793 Lauroyl-KDO2-lipid IV(A) + 0.0320793 Bactoprenyl diphosphate + 0.0320793 Peptidoglycan polymer (n subunits) + 40 ATP + 40 H2O => 0.00160004 apo-ACP + 39.9984 Phosphate + 0.00160004 Dimethylbenzimidazole + 0.00160004 Cobinamide + 0.0320793 Peptidoglycan polymer (n-1 subunits) + 40 ADP + 40 H+ + Biomass